NT5006 (franciscozorrilla/melanie_screen_GEMs): Vitamins and Cofactor Biosynthesis
Organism: an organism or community that the file does not name
4 reactions and 2 genes.
The model file names no subsystems; reactions are grouped by the subsystem or pathway that their identifiers have in BiGG, VMH, KEGG or MetaCyc, so a group may be only a fragment of its pathway.

- 4-Amino-5-hydroxymethyl-2-methylpyrimidine + CTP -> 4-Amino-2-methyl-5-phosphomethylpyrimidine + CDP + H+ in the cytosol. Hydroxymethylpyrimidine kinase (CTP), encoded by NZ_CP068170_1_1338.
- 4-Amino-5-hydroxymethyl-2-methylpyrimidine + UTP -> 4-Amino-2-methyl-5-phosphomethylpyrimidine + H+ + UDP in the cytosol. Hydroxymethylpyrimidine kinase (UTP), encoded by NZ_CP068170_1_1338.
- 4-Amino-5-hydroxymethyl-2-methylpyrimidine + GTP -> 4-Amino-2-methyl-5-phosphomethylpyrimidine + GDP + H+ in the cytosol. Hydroxymethylpyrimidine kinase (GTP), encoded by NZ_CP068170_1_1338.
- D-4'-Phosphopantothenate + CTP + L-Cysteine -> N-((R)-4-Phosphopantothenoyl)-L-cysteine + CDP + H+ + Phosphate in the cytosol. Phosphopantothenate-cysteine ligase (EC 6.3.2.5), encoded by NZ_CP068170_1_991.